One subsystem of Staphylococcus aureus subsp. aureus MW2 SEED model (ModelSEED/ProjectNotebooks), a genome-scale metabolic model of Staphylococcus aureus subsp. aureus MW2: 3 reactions and 4 genes.

1. (S)-3-Hydroxybutanoyl-CoA hydro-lyase, EC 4.2.1.17
   (S)-3-Hydroxybutyryl-CoA <-> H2O + Crotonyl-CoA  (cytosol)
   Genes: peg.208

2. Butanoyl-CoA:(acceptor) 2,3-oxidoreductase, EC 1.3.1.44
   NADH + H+ + Crotonyl-CoA -> NAD + Butyryl-CoA  (cytosol)
   Genes: (peg.2203) or (peg.149)

3. Acetyl-CoA:formate C-acetyltransferase, EC 2.3.1.54
   Acetyl-CoA + Formate <-> CoA + Pyruvate  (cytosol)
   Genes: peg.201

Subsystem: Butanol Biosynthesis